Organism: Rattus norvegicus
Category: Metabolic

Summary
A triglyceride (TG, triacylglycerol, TAG, or triacylglyceride) is an ester derived from glycerol and three fatty acids. Triglycerides are the main constituents of body fat in humans and other animals, as well as vegetable fat. They are also present in the blood to enable the bidirectional transference of adipose fat and blood glucose from the liver, and are a major component of human skin oils (Wikipedia). De novo biosynthesis of triglycerides is also known as the phosphatidic acid pathway, and it is mainly associated with the liver and adipose tissue. All membrane-localized enzymes are coloured dark green in the image. First, dihydroxyacetone phosphate (or glycerone phosphate) from glycolysis is used by the cytosolic enzyme glycerol-3-phosphate dehydrogenase [NAD(+)] to synthesize sn-glycerol 3-phosphate. Second, the mitochondrial outer membrane enzyme glycerol-3-phosphate acyltransferase esterifies an acyl-group to the sn-1 position of sn-glycerol 3-phosphate to form 1-acyl-sn-glycerol 3-phosphate (lysophosphatidic acid or LPA). The next three steps are localized to the endoplasmic reticulum membrane. The enzyme 1-acyl-sn-glycerol-3-phosphate acyltransferase converts LPA into phosphatidic acid (1,2-diacyl-sn-glycerol 3-phosphate) by esterifying an acyl-group to the sn-2 position of the glycerol backbone. Next, magnesium-dependent phosphatidate phosphatase catalyzes the conversion of phosphatidic acid into diacylglycerol. Last, the enzyme diacylglycerol O-acyltransferase synthesizes triacylglycerol from diacylglycerol and a fatty acyl-CoA.

Steps
1. NADH + Dihydroxyacetone phosphate + Hydrogen Ion => NAD + Glycerol 3-phosphate; catalyst: Glycerol-3-phosphate dehydrogenase [NAD(+)], cytoplasmic (Gpd1l)
2. Myristoleoyl-CoA + Glycerol 3-phosphate => Coenzyme A + LPA(14:1(9Z)/0:0); catalyst: Glycerol-3-phosphate acyltransferase 2, mitochondrial (Gpat2)
3. Transport: LPA(14:1(9Z)/0:0) [Mitochondrial Outer Membrane] => LPA(14:1(9Z)/0:0) [Endoplasmic Reticulum Membrane]
4. Meadoyl-CoA + LPA(14:1(9Z)/0:0) => Coenzyme A + PA(14:1(9Z)/20:3(5Z,8Z,11Z)); catalyst: 1-acylglycerol-3-phosphate O-acyltransferase 1
5. Water + PA(14:1(9Z)/20:3(5Z,8Z,11Z)) => DG(14:1(9Z)/20:3(5Z,8Z,11Z)/0:0) + Phosphate; catalyst: Lipin 2
6. DG(14:1(9Z)/20:3(5Z,8Z,11Z)/0:0) + Adrenoyl-CoA => Coenzyme A + TG(14:1(9Z)/20:3(5Z,8Z,11Z)/22:4(7Z,10Z,13Z,16Z)); catalyst: Diacylglycerol O-acyltransferase (Dgat1)

Linked pathways
Glycolysis via Dihydroxyacetone phosphate

Proteins
Glycerol-3-phosphate dehydrogenase [NAD(+)] (Gpd1l, D3ZAP9); Glycerol-3-phosphate acyltransferase 2, mitochondrial (Gpat2, D3ZI76); 1-acylglycerol-3-phosphate O-acyltransferase 1; Lipin 2; Diacylglycerol O-acyltransferase 1 (Dgat1, Q9ERM3)

Metabolites
Adrenoyl-CoA; Coenzyme A; DG(14:1(9Z)/20:3(5Z,8Z,11Z)/0:0); Dihydroxyacetone phosphate; Glycerol 3-phosphate; Hydrogen Ion; LPA(14:1(9Z)/0:0); Meadoyl-CoA; Myristoleoyl-CoA; NAD; NADH; PA(14:1(9Z)/20:3(5Z,8Z,11Z)); Phosphate; TG(14:1(9Z)/20:3(5Z,8Z,11Z)/22:4(7Z,10Z,13Z,16Z)); Water

Pathway: De Novo Triacylglycerol Biosynthesis TG(14:1(9Z)/20:3(5Z,8Z,11Z)/22:4(7Z,10Z,13Z,16Z)) (SMP0088659, PW089678)